Citrate cycle (TCA cycle) in an organism or community that the file does not name
Subsystem of MEint885_SEED_model (celawson87/reverseEcology), a genome-scale metabolic model of an organism or community that the file does not name. It holds 8 reactions and 5 genes.
The model file names no subsystems; reactions are grouped by the subsystem or pathway that their identifiers have in BiGG, VMH, KEGG or MetaCyc, so a group may be only a fragment of its pathway.

reaction | equation | compartment | EC | gene rule | PMID
Isocitrate:NADP+ oxidoreductase (decarboxylating) | NADP + Isocitrate ⇌ H+ + Oxalosuccinate + NADPH | cytosol_0 | 1.1.1.42 | kb|g.261705.CDS.628 | -
Oxalosuccinate:NADP+ oxidoreductase (decarboxylating) | H+ + Oxalosuccinate → CO2 + 2-Oxoglutarate | cytosol_0 | 1.1.1.42 | kb|g.261705.CDS.628 | -
2-Oxoglutarate:Thiamin diphosphate 2-oxidoreductase(decarboxylating | H+ + 2-Oxoglutarate + TPP → 3-Carboxy-1-hydroxypropyl-ThPP + CO2 | cytosol_0 | 1.2.4.2 | kb|g.261705.CDS.587 | -
3-Carboxy-1-hydroxypropyl-ThPP:lipoamde | Lipoamide + 3-Carboxy-1-hydroxypropyl-ThPP ⇌ S-Succinyldihydrolipoamide + TPP | cytosol_0 | 1.2.4.2 | kb|g.261705.CDS.587 | -
succinyl-CoA:enzyme N6-(dihydrolipoyl)lysine S-succinyltransferase | Dihydrolipoamide + Succinyl-CoA ⇌ S-Succinyldihydrolipoamide + CoA | cytosol_0 | 2.3.1.61 | kb|g.261705.CDS.587 | -
(S)-malate:NAD+ oxidoreductase | L-Malate + NAD ⇌ H+ + Oxaloacetate + NADH | cytosol_0 | 1.1.1.37 | kb|g.261705.CDS.627 | -
isocitrate hydro-lyase | Isocitrate ⇌ cis-Aconitate + H2O | cytosol_0 | 4.2.1.3 | unknown gene and (kb|g.261705.CDS.348 or kb|g.261705.CDS.336) | -
citrate hydro-lyase | Citrate ⇌ cis-Aconitate + H2O | cytosol_0 | 4.2.1.3 | unknown gene and (kb|g.261705.CDS.348 or kb|g.261705.CDS.336) | -

Genes: kb|g.261705.CDS.628, kb|g.261705.CDS.627, kb|g.261705.CDS.348, kb|g.261705.CDS.336, kb|g.261705.CDS.587